One subsystem of Coproplasma_stercorigallinarum_corn_gapFilled_adapted (ParkinsonLab/Chicken_microbiome), a genome-scale metabolic model of an organism or community that the file does not name: 16 reactions and 6 genes.

1. L-Glutamate:NAD+ oxidoreductase (deaminating), EC 1.4.1.3
   H2O + NAD + L-Glutamate ⇌ H+ + NADH + NH3 + 2-Oxoglutarate  (cytosol)
   Genes: k141_133_1617_289

2. acetyl-CoA:oxaloacetate C-acetyltransferase (thioester-hydrolysing), EC 2.3.3.3, 2.3.3.16, 2.3.3.1, 4.1.3.7
   H2O + Acetyl-CoA + Oxaloacetate → H+ + CoA + Citrate  (cytosol)
   Genes: k141_533_19_1320 or k141_720_1037_2368 or k141_886_2439_3830

3. citrate hydroxymutase, EC 4.2.1.3, 4.2.1.4
   Citrate ⇌ Isocitrate  (cytosol)
   Genes: k141_1074_5795_3690

4. Isocitrate:NADP+ oxidoreductase (decarboxylating), EC 1.1.1.42
   NADP + Isocitrate → CO2 + NADPH + 2-Oxoglutarate  (cytosol)
   Genes: k141_139_25_1221

5. Isocitrate:NADP+ oxidoreductase (decarboxylating), EC 1.1.1.42
   NADP + Isocitrate ⇌ H+ + NADPH + Oxalosuccinate  (cytosol)
   Genes: k141_139_25_1221

6. oxalosuccinate carboxy-lyase (2-oxoglutarate-forming), EC 1.1.1.42
   H+ + Oxalosuccinate → CO2 + 2-Oxoglutarate  (cytosol)
   Genes: k141_139_25_1221

7. Isocitrate:NADP+ oxidoreductase, EC 1.1.1.42
   NADP + D-threo-Isocitric acid ⇌ H+ + NADPH + Oxalosuccinate  (cytosol)
   Genes: k141_139_25_1221

8. Isocitrate:NADP+ oxidoreductase, EC 1.1.1.42
   NADP + D-erythro-Isocitric acid ⇌ H+ + NADPH + Oxalosuccinate  (cytosol)
   Genes: k141_139_25_1221

9. isocitrate hydro-lyase (cis-aconitate-forming), EC 4.2.1.3, 4.2.1.4
   Isocitrate ⇌ H2O + cis-Aconitate  (cytosol)
   Genes: k141_1074_5795_3690

10. citrate hydro-lyase (cis-aconitate-forming), EC 4.2.1.3, 4.2.1.4
   Citrate ⇌ H2O + cis-Aconitate  (cytosol)
   Genes: k141_1074_5795_3690

11. isocitrate hydro-lyase (cis-aconitate-forming), EC 4.2.1.3, 4.2.1.4
   D-threo-Isocitric acid ⇌ H2O + cis-Aconitate  (cytosol)
   Genes: k141_1074_5795_3690

12. isocitrate hydro-lyase (cis-aconitate-forming), EC 4.2.1.3, 4.2.1.4
   D-erythro-Isocitric acid ⇌ H2O + cis-Aconitate  (cytosol)
   Genes: k141_1074_5795_3690

13. citrate hydroxymutase, EC 4.2.1.3, 4.2.1.4
   Citrate ⇌ D-threo-Isocitric acid  (cytosol)
   Genes: k141_1074_5795_3690

14. Isocitrate:NADP+ oxidoreductase (decarboxylating), EC 1.1.1.42
   NADP + D-threo-Isocitric acid → CO2 + NADPH + 2-Oxoglutarate  (cytosol)
   Genes: k141_139_25_1221

15. citrate hydroxymutase, EC 4.2.1.3, 4.2.1.4
   Citrate ⇌ D-erythro-Isocitric acid  (cytosol)
   Genes: k141_1074_5795_3690

16. Isocitrate:NADP+ oxidoreductase (decarboxylating), EC 1.1.1.42
   NADP + D-erythro-Isocitric acid → CO2 + NADPH + 2-Oxoglutarate  (cytosol)
   Genes: k141_139_25_1221

Genes: k141_133_1617_289, k141_139_25_1221, k141_533_19_1320, k141_720_1037_2368, k141_886_2439_3830, k141_1074_5795_3690

Subsystem: methylaspartate cycle